Sulfur cycle - Campylobacter jejuni subsp. jejuni 00-2544
KEGG pathway cjen01320
Organism: Campylobacter jejuni subsp. jejuni 00-2544 (Prokaryotes > Bacteria > Campylobacterota > Campylobacter)
Derived from the reference map by orthology, which does not show that the pathway is active here.
Class: Pathway map

Sulfur is one of the six most common chemical elements CHNOPS that constitute living organisms. This map shows a biogeochemical cycle of sulfur compounds and how different microorganisms are responsible for chemical transformations under different environments including atmospheric, hydrospheric and lithospheric environments. Details of chemical reactions and responsible enzymes are shown in map00920 for Sulfur metabolism. Here chemical transformations are represented by KEGG modules, including sulfur reduction from elemental sulfur to hydrogen sulfide by sulfur-reducing bacteria and archaea, sulfide oxidation from hydrogen sulfide to elemental sulfur by sulfur-oxidizing phototrophs, sulfur oxidataion from thiosulfate to sulfate by sulfur-oxidizing chemotrophs, dissimilatory sulfate reduction by sulfate-reducing bacteria and archaea, and assimilatory sulfate reduction by both prokaryotes and eukaryotes excluding animals.

Reactions
  Sulfate => Adenylyl sulfate. ATP + Sulfate <=> Diphosphate + Adenylyl sulfate (R00529, EC 2.7.7.4). Catalysed by sulfate adenylyltransferase: N755_01632.
  Thiosulfate => Tetrathionate. 2 Thiosulfate + 2 Ferricytochrome c <=> Tetrathionate + 2 Ferrocytochrome c (R00029, EC 1.8.2.2). Catalysed by thiosulfate dehydrogenase: N755_00886.
  Hydrogen sulfide => L-Cysteine. O-Acetyl-L-serine + Hydrogen sulfide <=> L-Cysteine + Acetate (R00897, EC 2.5.1.47). Catalysed by cysteine synthase: N755_00919.

Modules complete in this genome
  Cysteine biosynthesis, serine => cysteine (M00021)
